A KEGG organism pathway
Organism: Brevundimonas mediterranea (Prokaryotes > Bacteria > Alphaproteobacteria > Brevundimonas) (part 1 of 7)
Projected from a reference pathway through KEGG orthologs, so not all of it need apply to this organism.

Reaction sequence 1:
1. Acetyl-[acyl-carrier protein] + Malonyl-[acyl-carrier protein] <=> Acetoacetyl-[acp]. Acetyl-[acyl-carrier protein] + Malonyl-[acyl-carrier protein] <=> Acetoacetyl-[acp] + CO2 + Acyl-carrier protein (R04355, EC 2.3.1.179, 2.3.1.41). Catalysed by 3-oxoacyl-[acyl-carrier-protein] synthase I: fabB (GYM46_08115); 3-oxoacyl-[acyl-carrier-protein] synthase II: fabF (GYM46_15675).
2. Acetoacetyl-[acp] <=> (3R)-3-Hydroxybutanoyl-[acyl-carrier protein]. (3R)-3-Hydroxybutanoyl-[acyl-carrier protein] + NADP+ <=> Acetoacetyl-[acp] + NADPH + H+ (R04533, EC 1.1.1.100). Catalysed by 3-oxoacyl-[acyl-carrier protein] reductase: GYM46_08255, GYM46_09595, GYM46_12670, fabG (GYM46_15665).
3. (3R)-3-Hydroxybutanoyl-[acyl-carrier protein] <=> But-2-enoyl-[acyl-carrier protein]. (3R)-3-Hydroxybutanoyl-[acyl-carrier protein] <=> But-2-enoyl-[acyl-carrier protein] + H2O (R04428, EC 4.2.1.59). Catalysed by 3-hydroxyacyl-[acyl-carrier protein] dehydratase / trans-2-decenoyl-[acyl-carrier protein] isomerase: fabA (GYM46_08110); 3-hydroxyacyl-[acyl-carrier-protein] dehydratase: fabZ (GYM46_14835).
4. But-2-enoyl-[acyl-carrier protein] <=> Butyryl-[acp]. Butyryl-[acp] + NAD+ <=> But-2-enoyl-[acyl-carrier protein] + NADH + H+ (R04429, EC 1.3.1.9). Catalysed by enoyl-[acyl-carrier protein] reductase I: GYM46_09975. Alternatively: Butyryl-[acp] + NADP+ <=> But-2-enoyl-[acyl-carrier protein] + NADPH + H+ (R04430, EC 1.3.1.10). Catalysed by enoyl-[acyl-carrier protein] reductase I: GYM46_09975.
5. Butyryl-[acp] + Malonyl-[acyl-carrier protein] <=> 3-Oxohexanoyl-[acp]. Butyryl-[acp] + Malonyl-[acyl-carrier protein] <=> 3-Oxohexanoyl-[acp] + CO2 + Acyl-carrier protein (R04952, EC 2.3.1.179, 2.3.1.41). Catalysed by 3-oxoacyl-[acyl-carrier-protein] synthase I: fabB; 3-oxoacyl-[acyl-carrier-protein] synthase II: fabF.
6. 3-Oxohexanoyl-[acp] <=> (3R)-3-Hydroxyhexanoyl-[acyl-carrier protein]. (3R)-3-Hydroxyhexanoyl-[acyl-carrier protein] + NADP+ <=> 3-Oxohexanoyl-[acp] + NADPH + H+ (R04953, EC 1.1.1.100). Catalysed by 3-oxoacyl-[acyl-carrier protein] reductase: GYM46_08255, GYM46_09595, GYM46_12670, fabG.
7. (3R)-3-Hydroxyhexanoyl-[acyl-carrier protein] <=> trans-Hex-2-enoyl-[acp]. (3R)-3-Hydroxyhexanoyl-[acyl-carrier protein] <=> trans-Hex-2-enoyl-[acp] + H2O (R04954, EC 4.2.1.59). Catalysed by 3-hydroxyacyl-[acyl-carrier protein] dehydratase / trans-2-decenoyl-[acyl-carrier protein] isomerase: fabA; 3-hydroxyacyl-[acyl-carrier-protein] dehydratase: fabZ.
8. trans-Hex-2-enoyl-[acp] <=> Hexanoyl-[acp]. Hexanoyl-[acp] + NAD+ <=> trans-Hex-2-enoyl-[acp] + NADH + H+ (R04955, EC 1.3.1.9). Catalysed by enoyl-[acyl-carrier protein] reductase I: GYM46_09975. Alternatively: Hexanoyl-[acp] + NADP+ <=> trans-Hex-2-enoyl-[acp] + NADPH + H+ (R04956, EC 1.3.1.10). Catalysed by enoyl-[acyl-carrier protein] reductase I: GYM46_09975.
9. Hexanoyl-[acp] + Malonyl-[acyl-carrier protein] <=> 3-Oxooctanoyl-[acp]. Hexanoyl-[acp] + Malonyl-[acyl-carrier protein] <=> 3-Oxooctanoyl-[acp] + CO2 + Acyl-carrier protein (R04957, EC 2.3.1.179, 2.3.1.41). Catalysed by 3-oxoacyl-[acyl-carrier-protein] synthase I: fabB; 3-oxoacyl-[acyl-carrier-protein] synthase II: fabF.
10. 3-Oxooctanoyl-[acp] <=> (3R)-3-Hydroxyoctanoyl-[acyl-carrier protein]. (3R)-3-Hydroxyoctanoyl-[acyl-carrier protein] + NADP+ <=> 3-Oxooctanoyl-[acp] + NADPH + H+ (R04536, EC 1.1.1.100). Catalysed by 3-oxoacyl-[acyl-carrier protein] reductase: GYM46_08255, GYM46_09595, GYM46_12670, fabG.
11. (3R)-3-Hydroxyoctanoyl-[acyl-carrier protein] <=> trans-Oct-2-enoyl-[acp]. (3R)-3-Hydroxyoctanoyl-[acyl-carrier protein] <=> trans-Oct-2-enoyl-[acp] + H2O (R04537, EC 4.2.1.59). Catalysed by 3-hydroxyacyl-[acyl-carrier protein] dehydratase / trans-2-decenoyl-[acyl-carrier protein] isomerase: fabA; 3-hydroxyacyl-[acyl-carrier-protein] dehydratase: fabZ.
12. trans-Oct-2-enoyl-[acp] <=> Octanoyl-[acp]. Octanoyl-[acp] + NAD+ <=> trans-Oct-2-enoyl-[acp] + NADH + H+ (R04958, EC 1.3.1.9). Catalysed by enoyl-[acyl-carrier protein] reductase I: GYM46_09975. Alternatively: Octanoyl-[acp] + NADP+ <=> trans-Oct-2-enoyl-[acp] + NADPH + H+ (R04959, EC 1.3.1.10). Catalysed by enoyl-[acyl-carrier protein] reductase I: GYM46_09975.
13. Octanoyl-[acp] + Malonyl-[acyl-carrier protein] <=> 3-Oxodecanoyl-[acp]. Octanoyl-[acp] + Malonyl-[acyl-carrier protein] <=> 3-Oxodecanoyl-[acp] + CO2 + Acyl-carrier protein (R04960, EC 2.3.1.179, 2.3.1.41). Catalysed by 3-oxoacyl-[acyl-carrier-protein] synthase I: fabB; 3-oxoacyl-[acyl-carrier-protein] synthase II: fabF.
14. 3-Oxodecanoyl-[acp] <=> (3R)-3-Hydroxydecanoyl-[acyl-carrier protein]. (3R)-3-Hydroxydecanoyl-[acyl-carrier protein] + NADP+ <=> 3-Oxodecanoyl-[acp] + NADPH (R04534, EC 1.1.1.100). Catalysed by 3-oxoacyl-[acyl-carrier protein] reductase: GYM46_08255, GYM46_09595, GYM46_12670, fabG.
15. (3R)-3-Hydroxydecanoyl-[acyl-carrier protein] <=> trans-Dec-2-enoyl-[acp]. (3R)-3-Hydroxydecanoyl-[acyl-carrier protein] <=> trans-Dec-2-enoyl-[acp] + H2O (R04535, EC 4.2.1.59). Catalysed by 3-hydroxyacyl-[acyl-carrier protein] dehydratase / trans-2-decenoyl-[acyl-carrier protein] isomerase: fabA; 3-hydroxyacyl-[acyl-carrier-protein] dehydratase: fabZ.
16. trans-Dec-2-enoyl-[acp] <=> Decanoyl-[acp]. Decanoyl-[acp] + NAD+ <=> trans-Dec-2-enoyl-[acp] + NADH + H+ (R04961, EC 1.3.1.9). Catalysed by enoyl-[acyl-carrier protein] reductase I: GYM46_09975. Alternatively: Decanoyl-[acp] + NADP+ <=> trans-Dec-2-enoyl-[acp] + NADPH + H+ (R04962, EC 1.3.1.10). Catalysed by enoyl-[acyl-carrier protein] reductase I: GYM46_09975.
17. Decanoyl-[acp] + Malonyl-[acyl-carrier protein] <=> 3-Oxododecanoyl-[acp]. Decanoyl-[acp] + Malonyl-[acyl-carrier protein] <=> 3-Oxododecanoyl-[acp] + CO2 + Acyl-carrier protein (R04963, EC 2.3.1.179, 2.3.1.41). Catalysed by 3-oxoacyl-[acyl-carrier-protein] synthase I: fabB; 3-oxoacyl-[acyl-carrier-protein] synthase II: fabF.
18. 3-Oxododecanoyl-[acp] <=> (3R)-3-Hydroxydodecanoyl-[acyl-carrier protein]. (3R)-3-Hydroxydodecanoyl-[acyl-carrier protein] + NADP+ <=> 3-Oxododecanoyl-[acp] + NADPH + H+ (R04964, EC 1.1.1.100). Catalysed by 3-oxoacyl-[acyl-carrier protein] reductase: GYM46_08255, GYM46_09595, GYM46_12670, fabG.
19. (3R)-3-Hydroxydodecanoyl-[acyl-carrier protein] <=> trans-Dodec-2-enoyl-[acp]. (3R)-3-Hydroxydodecanoyl-[acyl-carrier protein] <=> trans-Dodec-2-enoyl-[acp] + H2O (R04965, EC 4.2.1.59). Catalysed by 3-hydroxyacyl-[acyl-carrier protein] dehydratase / trans-2-decenoyl-[acyl-carrier protein] isomerase: fabA; 3-hydroxyacyl-[acyl-carrier-protein] dehydratase: fabZ.
20. trans-Dodec-2-enoyl-[acp] <=> Dodecanoyl-[acyl-carrier protein]. Dodecanoyl-[acyl-carrier protein] + NAD+ <=> trans-Dodec-2-enoyl-[acp] + NADH + H+ (R04724, EC 1.3.1.9). Catalysed by enoyl-[acyl-carrier protein] reductase I: GYM46_09975. Alternatively: Dodecanoyl-[acyl-carrier protein] + NADP+ <=> trans-Dodec-2-enoyl-[acp] + NADPH + H+ (R04725, EC 1.3.1.10). Catalysed by enoyl-[acyl-carrier protein] reductase I: GYM46_09975.
21. Dodecanoyl-[acyl-carrier protein] + Malonyl-[acyl-carrier protein] <=> 3-Oxotetradecanoyl-[acp]. Dodecanoyl-[acyl-carrier protein] + Malonyl-[acyl-carrier protein] <=> 3-Oxotetradecanoyl-[acp] + CO2 + Acyl-carrier protein (R04726, EC 2.3.1.179, 2.3.1.41). Catalysed by 3-oxoacyl-[acyl-carrier-protein] synthase I: fabB; 3-oxoacyl-[acyl-carrier-protein] synthase II: fabF.
22. 3-Oxotetradecanoyl-[acp] <=> (3R)-3-Hydroxytetradecanoyl-[acyl-carrier protein]. (3R)-3-Hydroxytetradecanoyl-[acyl-carrier protein] + NADP+ <=> 3-Oxotetradecanoyl-[acp] + NADPH + H+ (R04566, EC 1.1.1.100). Catalysed by 3-oxoacyl-[acyl-carrier protein] reductase: GYM46_08255, GYM46_09595, GYM46_12670, fabG.
23. (3R)-3-Hydroxytetradecanoyl-[acyl-carrier protein] <=> trans-Tetradec-2-enoyl-[acp]. (3R)-3-Hydroxytetradecanoyl-[acyl-carrier protein] <=> trans-Tetradec-2-enoyl-[acp] + H2O (R04568, EC 4.2.1.59). Catalysed by 3-hydroxyacyl-[acyl-carrier protein] dehydratase / trans-2-decenoyl-[acyl-carrier protein] isomerase: fabA; 3-hydroxyacyl-[acyl-carrier-protein] dehydratase: fabZ.
24. trans-Tetradec-2-enoyl-[acp] <=> Tetradecanoyl-[acp]. Tetradecanoyl-[acp] + NAD+ <=> trans-Tetradec-2-enoyl-[acp] + NADH + H+ (R04966, EC 1.3.1.9). Catalysed by enoyl-[acyl-carrier protein] reductase I: GYM46_09975. Alternatively: Tetradecanoyl-[acp] + NADP+ <=> trans-Tetradec-2-enoyl-[acp] + NADPH + H+ (R04967, EC 1.3.1.10). Catalysed by enoyl-[acyl-carrier protein] reductase I: GYM46_09975.
25. Tetradecanoyl-[acp] + Malonyl-[acyl-carrier protein] <=> 3-Oxohexadecanoyl-[acp]. Tetradecanoyl-[acp] + Malonyl-[acyl-carrier protein] <=> 3-Oxohexadecanoyl-[acp] + CO2 + Acyl-carrier protein (R04968, EC 2.3.1.179, 2.3.1.41). Catalysed by 3-oxoacyl-[acyl-carrier-protein] synthase I: fabB; 3-oxoacyl-[acyl-carrier-protein] synthase II: fabF.
26. 3-Oxohexadecanoyl-[acp] <=> (3R)-3-Hydroxypalmitoyl-[acyl-carrier protein]. (3R)-3-Hydroxypalmitoyl-[acyl-carrier protein] + NADP+ <=> 3-Oxohexadecanoyl-[acp] + NADPH + H+ (R04543, EC 1.1.1.100). Catalysed by 3-oxoacyl-[acyl-carrier protein] reductase: GYM46_08255, GYM46_09595, GYM46_12670, fabG.
27. (3R)-3-Hydroxypalmitoyl-[acyl-carrier protein] <=> trans-Hexadec-2-enoyl-[acp]. (3R)-3-Hydroxypalmitoyl-[acyl-carrier protein] <=> trans-Hexadec-2-enoyl-[acp] + H2O (R04544, EC 4.2.1.59). Catalysed by 3-hydroxyacyl-[acyl-carrier protein] dehydratase / trans-2-decenoyl-[acyl-carrier protein] isomerase: fabA; 3-hydroxyacyl-[acyl-carrier-protein] dehydratase: fabZ.
28. trans-Hexadec-2-enoyl-[acp] <=> Hexadecanoyl-[acp]. Hexadecanoyl-[acp] + NAD+ <=> trans-Hexadec-2-enoyl-[acp] + NADH + H+ (R04969, EC 1.3.1.9). Catalysed by enoyl-[acyl-carrier protein] reductase I: GYM46_09975. Alternatively: Hexadecanoyl-[acp] + NADP+ <=> trans-Hexadec-2-enoyl-[acp] + NADPH + H+ (R04970, EC 1.3.1.10). Catalysed by enoyl-[acyl-carrier protein] reductase I: GYM46_09975.

Reaction sequence 2 (genes listed for only part of it):
1. Palmitoyl-CoA <=> trans-Hexadec-2-enoyl-CoA. Palmitoyl-CoA + FAD <=> trans-Hexadec-2-enoyl-CoA + FADH2 (R01279, EC 1.3.8.7, 1.3.8.8). Catalysed by acyl-CoA dehydrogenase: GYM46_14505; long-chain-acyl-CoA dehydrogenase: GYM46_11365.
2. trans-Hexadec-2-enoyl-CoA <=> (S)-3-Hydroxyhexadecanoyl-CoA. (S)-3-Hydroxyhexadecanoyl-CoA <=> trans-Hexadec-2-enoyl-CoA + H2O (R04738, EC 4.2.1.17). Catalysed by 3-hydroxyacyl-CoA dehydrogenase / enoyl-CoA hydratase / 3-hydroxybutyryl-CoA epimerase: GYM46_09645.
3. (S)-3-Hydroxyhexadecanoyl-CoA <=> 3-Oxopalmitoyl-CoA. (S)-3-Hydroxyhexadecanoyl-CoA + NAD+ <=> 3-Oxopalmitoyl-CoA + NADH + H+ (R04737, EC 1.1.1.35). Catalysed by 3-hydroxyacyl-CoA dehydrogenase / enoyl-CoA hydratase / 3-hydroxybutyryl-CoA epimerase: GYM46_09645.
4. 3-Oxopalmitoyl-CoA <=> Tetradecanoyl-CoA + Acetyl-CoA. Tetradecanoyl-CoA + Acetyl-CoA <=> CoA + 3-Oxopalmitoyl-CoA (R03991, EC 2.3.1.16). Catalysed by acetyl-CoA acyltransferase: GYM46_05695.
5. Tetradecanoyl-CoA <=> trans-Tetradec-2-enoyl-CoA. Tetradecanoyl-CoA + FAD <=> trans-Tetradec-2-enoyl-CoA + FADH2 (R03990, EC 1.3.8.7, 1.3.8.8). Catalysed by acyl-CoA dehydrogenase: GYM46_14505; long-chain-acyl-CoA dehydrogenase: GYM46_11365.
6. trans-Tetradec-2-enoyl-CoA <=> (S)-3-Hydroxytetradecanoyl-CoA. (S)-3-Hydroxytetradecanoyl-CoA <=> trans-Tetradec-2-enoyl-CoA + H2O (R04740, EC 4.2.1.17). Catalysed by 3-hydroxyacyl-CoA dehydrogenase / enoyl-CoA hydratase / 3-hydroxybutyryl-CoA epimerase: GYM46_09645.
7. (S)-3-Hydroxytetradecanoyl-CoA <=> 3-Oxotetradecanoyl-CoA. (S)-3-Hydroxytetradecanoyl-CoA + NAD+ <=> 3-Oxotetradecanoyl-CoA + NADH (R04739, EC 1.1.1.35). Catalysed by 3-hydroxyacyl-CoA dehydrogenase / enoyl-CoA hydratase / 3-hydroxybutyryl-CoA epimerase: GYM46_09645.
8. 3-Oxotetradecanoyl-CoA <=> Lauroyl-CoA + Acetyl-CoA. Lauroyl-CoA + Acetyl-CoA <=> CoA + 3-Oxotetradecanoyl-CoA (R03858, EC 2.3.1.16). Catalysed by acetyl-CoA acyltransferase: GYM46_05695.
9. Lauroyl-CoA <=> 2-trans-Dodecenoyl-CoA. Lauroyl-CoA + FAD <=> 2-trans-Dodecenoyl-CoA + FADH2 (R03857, EC 1.3.8.7, 1.3.8.8). Catalysed by acyl-CoA dehydrogenase: GYM46_14505; long-chain-acyl-CoA dehydrogenase: GYM46_11365.
10. 2-trans-Dodecenoyl-CoA <=> (S)-3-Hydroxydodecanoyl-CoA. (S)-3-Hydroxydodecanoyl-CoA <=> 2-trans-Dodecenoyl-CoA + H2O (R04170, EC 4.2.1.17). Catalysed by 3-hydroxyacyl-CoA dehydrogenase / enoyl-CoA hydratase / 3-hydroxybutyryl-CoA epimerase: GYM46_09645.
11. (S)-3-Hydroxydodecanoyl-CoA <=> 3-Oxododecanoyl-CoA. (S)-3-Hydroxydodecanoyl-CoA + NAD+ <=> 3-Oxododecanoyl-CoA + NADH + H+ (R04741, EC 1.1.1.35). Catalysed by 3-hydroxyacyl-CoA dehydrogenase / enoyl-CoA hydratase / 3-hydroxybutyryl-CoA epimerase: GYM46_09645.
12. 3-Oxododecanoyl-CoA <=> Decanoyl-CoA + Acetyl-CoA. Decanoyl-CoA + Acetyl-CoA <=> CoA + 3-Oxododecanoyl-CoA (R04742, EC 2.3.1.16). Catalysed by acetyl-CoA acyltransferase: GYM46_05695.
13. Decanoyl-CoA <=> trans-Dec-2-enoyl-CoA. Decanoyl-CoA + FAD <=> trans-Dec-2-enoyl-CoA + FADH2 (R04754, EC 1.3.8.7, 1.3.8.8). Catalysed by acyl-CoA dehydrogenase: GYM46_14505; long-chain-acyl-CoA dehydrogenase: GYM46_11365.
14. trans-Dec-2-enoyl-CoA <=> (S)-Hydroxydecanoyl-CoA. (S)-Hydroxydecanoyl-CoA <=> trans-Dec-2-enoyl-CoA + H2O (R04744, EC 4.2.1.17). Catalysed by 3-hydroxyacyl-CoA dehydrogenase / enoyl-CoA hydratase / 3-hydroxybutyryl-CoA epimerase: GYM46_09645.
15. (S)-Hydroxydecanoyl-CoA <=> 3-Oxodecanoyl-CoA. Reaction R04743. No gene is listed for this step.
16. 3-Oxodecanoyl-CoA <=> Octanoyl-CoA + Acetyl-CoA. Octanoyl-CoA + Acetyl-CoA <=> CoA + 3-Oxodecanoyl-CoA (R03778, EC 2.3.1.16). Catalysed by acetyl-CoA acyltransferase: GYM46_05695.
17. Octanoyl-CoA <=> trans-Oct-2-enoyl-CoA. Octanoyl-CoA + FAD <=> trans-Oct-2-enoyl-CoA + FADH2 (R03777, EC 1.3.8.7, 1.3.8.8). Catalysed by acyl-CoA dehydrogenase: GYM46_14505; long-chain-acyl-CoA dehydrogenase: GYM46_11365.
18. trans-Oct-2-enoyl-CoA <=> (S)-3-Hydroxyoctanoyl-CoA. (S)-3-Hydroxyoctanoyl-CoA <=> trans-Oct-2-enoyl-CoA + H2O (R04746, EC 4.2.1.17). Catalysed by 3-hydroxyacyl-CoA dehydrogenase / enoyl-CoA hydratase / 3-hydroxybutyryl-CoA epimerase: GYM46_09645.
19. (S)-3-Hydroxyoctanoyl-CoA <=> 3-Oxooctanoyl-CoA. (S)-3-Hydroxyoctanoyl-CoA + NAD+ <=> 3-Oxooctanoyl-CoA + NADH + H+ (R04745, EC 1.1.1.35). Catalysed by 3-hydroxyacyl-CoA dehydrogenase / enoyl-CoA hydratase / 3-hydroxybutyryl-CoA epimerase: GYM46_09645.
20. 3-Oxooctanoyl-CoA <=> Hexanoyl-CoA + Acetyl-CoA. Hexanoyl-CoA + Acetyl-CoA <=> CoA + 3-Oxooctanoyl-CoA (R04747, EC 2.3.1.16). Catalysed by acetyl-CoA acyltransferase: GYM46_05695.
21. Hexanoyl-CoA <=> trans-Hex-2-enoyl-CoA. Hexanoyl-CoA + FAD <=> trans-Hex-2-enoyl-CoA + FADH2 (R04751, EC 1.3.8.7, 1.3.8.8). Catalysed by acyl-CoA dehydrogenase: GYM46_14505; long-chain-acyl-CoA dehydrogenase: GYM46_11365.
22. trans-Hex-2-enoyl-CoA <=> (S)-Hydroxyhexanoyl-CoA. (S)-Hydroxyhexanoyl-CoA <=> trans-Hex-2-enoyl-CoA + H2O (R04749, EC 4.2.1.17). Catalysed by 3-hydroxyacyl-CoA dehydrogenase / enoyl-CoA hydratase / 3-hydroxybutyryl-CoA epimerase: GYM46_09645.
23. (S)-Hydroxyhexanoyl-CoA <=> 3-Oxohexanoyl-CoA. (S)-Hydroxyhexanoyl-CoA + NAD+ <=> 3-Oxohexanoyl-CoA + NADH + H+ (R04748, EC 1.1.1.35). Catalysed by 3-hydroxyacyl-CoA dehydrogenase / enoyl-CoA hydratase / 3-hydroxybutyryl-CoA epimerase: GYM46_09645.
24. 3-Oxohexanoyl-CoA <=> Butanoyl-CoA + Acetyl-CoA. Acetyl-CoA + Butanoyl-CoA <=> CoA + 3-Oxohexanoyl-CoA (R01177, EC 2.3.1.16, 2.3.1.9). Catalysed by acetyl-CoA C-acetyltransferase: GYM46_05695, GYM46_07620, GYM46_09650, GYM46_10895.
25. Butanoyl-CoA <=> Crotonoyl-CoA. Butanoyl-CoA + FAD <=> FADH2 + Crotonoyl-CoA (R01175, EC 1.3.8.7). Catalysed by acyl-CoA dehydrogenase: GYM46_14505.
26. Crotonoyl-CoA <=> (S)-3-Hydroxybutanoyl-CoA. (S)-3-Hydroxybutanoyl-CoA <=> Crotonoyl-CoA + H2O (R03026, EC 4.2.1.17). Catalysed by 3-hydroxyacyl-CoA dehydrogenase / enoyl-CoA hydratase / 3-hydroxybutyryl-CoA epimerase: GYM46_09645.
27. (S)-3-Hydroxybutanoyl-CoA <=> Acetoacetyl-CoA. (S)-3-Hydroxybutanoyl-CoA + NAD+ <=> Acetoacetyl-CoA + NADH + H+ (R01975, EC 1.1.1.35). Catalysed by 3-hydroxyacyl-CoA dehydrogenase / enoyl-CoA hydratase / 3-hydroxybutyryl-CoA epimerase: GYM46_09645.
28. Acetoacetyl-CoA <=> Acetyl-CoA. 2 Acetyl-CoA <=> CoA + Acetoacetyl-CoA (R00238, EC 2.3.1.16, 2.3.1.9). Catalysed by acetyl-CoA C-acetyltransferase: GYM46_05695, GYM46_07620, GYM46_09650, GYM46_10895.

Reaction sequence 3:
1. Acetyl-CoA + Oxaloacetate <=> Citrate. Citrate + CoA <=> Acetyl-CoA + H2O + Oxaloacetate (R00351, EC 2.3.3.1). Catalysed by citrate synthase: GYM46_05890, gltA (GYM46_14855).
2. Citrate <=> Isocitrate. Citrate <=> cis-Aconitate + H2O (R01325, EC 4.2.1.3). Catalysed by aconitate hydratase: acnA (GYM46_09485). Then: Isocitrate <=> cis-Aconitate + H2O (R01900, EC 4.2.1.3). Catalysed by aconitate hydratase: acnA. Alternatively: Citrate <=> Isocitrate (R01324, EC 4.2.1.3). Catalysed by aconitate hydratase: acnA.
3. Isocitrate <=> 2-Oxoglutarate. Isocitrate + NADP+ <=> Oxalosuccinate + NADPH + H+ (R01899, EC 1.1.1.42). Catalysed by isocitrate dehydrogenase: GYM46_08460. Then: Oxalosuccinate <=> 2-Oxoglutarate + CO2 (R00268, EC 1.1.1.42). Catalysed by isocitrate dehydrogenase: GYM46_08460. Alternatively: Isocitrate + NADP+ <=> 2-Oxoglutarate + CO2 + NADPH + H+ (R00267, EC 1.1.1.42). Catalysed by isocitrate dehydrogenase: GYM46_08460.
4. 2-Oxoglutarate + Enzyme N6-(lipoyl)lysine => [Dihydrolipoyllysine-residue succinyltransferase] S-succinyldihydrolipoyllysine. 2-Oxoglutarate + Thiamin diphosphate <=> 3-Carboxy-1-hydroxypropyl-ThPP + CO2 (R00621, EC 1.2.4.2). Catalysed by 2-oxoglutarate dehydrogenase E1 component: GYM46_06450. Then: 3-Carboxy-1-hydroxypropyl-ThPP + Enzyme N6-(lipoyl)lysine <=> [Dihydrolipoyllysine-residue succinyltransferase] S-succinyldihydrolipoyllysine + Thiamin diphosphate (R03316, EC 1.2.4.2). Catalysed by 2-oxoglutarate dehydrogenase E1 component: GYM46_06450. Alternatively: 2-Oxoglutarate + Enzyme N6-(lipoyl)lysine <=> [Dihydrolipoyllysine-residue succinyltransferase] S-succinyldihydrolipoyllysine + CO2 (R01700, EC 1.2.4.2). Catalysed by 2-oxoglutarate dehydrogenase E1 component: GYM46_06450.
5. [Dihydrolipoyllysine-residue succinyltransferase] S-succinyldihydrolipoyllysine => Succinyl-CoA + Enzyme N6-(dihydrolipoyl)lysine. Succinyl-CoA + Enzyme N6-(dihydrolipoyl)lysine <=> CoA + [Dihydrolipoyllysine-residue succinyltransferase] S-succinyldihydrolipoyllysine (R02570, EC 2.3.1.61). Catalysed by 2-oxoglutarate dehydrogenase E2 component (dihydrolipoamide succinyltransferase): odhB (GYM46_06445).
6. Enzyme N6-(dihydrolipoyl)lysine <=> Enzyme N6-(lipoyl)lysine. Enzyme N6-(dihydrolipoyl)lysine + NAD+ <=> Enzyme N6-(lipoyl)lysine + NADH + H+ (R07618, EC 1.8.1.4). Catalysed by dihydrolipoyl dehydrogenase: lpdA (GYM46_02235), lpdA (GYM46_07185), lpdA (GYM46_07770), lpdA (GYM46_08810), lpdA (GYM46_16315).
7. Succinyl-CoA <=> Succinate. ATP + Succinate + CoA <=> ADP + Orthophosphate + Succinyl-CoA (R00405, EC 6.2.1.5). Catalysed by succinyl-CoA synthetase alpha subunit: sucD (GYM46_06455); succinyl-CoA synthetase beta subunit: sucC (GYM46_06475). Alternatively: Succinyl-CoA + Acetate <=> Acetyl-CoA + Succinate (R10343, EC 2.8.3.18). Catalysed by succinyl-CoA:acetate CoA-transferase: GYM46_15165.
8. Succinate <=> Fumarate. Quinone + Succinate <=> Hydroquinone + Fumarate (R02164, EC 1.3.5.1). Catalysed by succinate dehydrogenase flavoprotein subunit: GYM46_08405; succinate dehydrogenase iron-sulfur subunit: GYM46_08400; succinate dehydrogenase cytochrome b subunit: sdhC (GYM46_08415); succinate dehydrogenase membrane anchor subunit: sdhD (GYM46_08410).
9. Fumarate <=> (S)-Malate. (S)-Malate <=> Fumarate + H2O (R01082, EC 4.2.1.2). Catalysed by fumarate hydratase, class II: fumC (GYM46_16250).
10. (S)-Malate <=> Oxaloacetate. (S)-Malate + NAD+ <=> Oxaloacetate + NADH + H+ (R00342, EC 1.1.1.37). Catalysed by malate dehydrogenase: mdh (GYM46_09580).

Reaction sequence 4 (genes listed for only part of it):
1. GTP <=> Formamidopyrimidine nucleoside triphosphate. GTP + H2O <=> Formamidopyrimidine nucleoside triphosphate (R00428, EC 3.5.4.16). Catalysed by GTP cyclohydrolase IA: folE (GYM46_10235), folE (GYM46_12990).
2. Formamidopyrimidine nucleoside triphosphate <=> 2,5-Diaminopyrimidine nucleoside triphosphate. Formamidopyrimidine nucleoside triphosphate + H2O <=> 2,5-Diaminopyrimidine nucleoside triphosphate + Formate (R05046, EC 3.5.4.16). Catalysed by GTP cyclohydrolase IA: folE.
3. 2,5-Diaminopyrimidine nucleoside triphosphate <=> 2,5-Diamino-6-(5'-triphosphoryl-3',4'-trihydroxy-2'-oxopentyl)-amino-4-oxopyrimidine (R05048, EC 3.5.4.16). Catalysed by GTP cyclohydrolase IA: folE.
4. 2,5-Diamino-6-(5'-triphosphoryl-3',4'-trihydroxy-2'-oxopentyl)-amino-4-oxopyrimidine <=> 7,8-Dihydroneopterin 3'-triphosphate. 7,8-Dihydroneopterin 3'-triphosphate + H2O <=> 2,5-Diamino-6-(5'-triphosphoryl-3',4'-trihydroxy-2'-oxopentyl)-amino-4-oxopyrimidine (R04639, EC 3.5.4.16). Catalysed by GTP cyclohydrolase IA: folE.
5. 7,8-Dihydroneopterin 3'-triphosphate <=> Dihydroneopterin phosphate. Reaction R04638. No gene is listed for this step.
6. Dihydroneopterin phosphate <=> 7,8-Dihydroneopterin. Reaction R04621. No gene is listed for this step.
- Alternative to steps 5-6: 7,8-Dihydroneopterin 3'-triphosphate <=> 7,8-Dihydroneopterin. 7,8-Dihydroneopterin 3'-triphosphate + 3 H2O <=> 7,8-Dihydroneopterin + 3 Orthophosphate (R04620, EC 3.1.3.1). Catalysed by alkaline phosphatase: GYM46_06955; alkaline phosphatase D: GYM46_00600, GYM46_03575, GYM46_09235, GYM46_11955.
7. 7,8-Dihydroneopterin <=> 6-(Hydroxymethyl)-7,8-dihydropterin. 7,8-Dihydroneopterin <=> Glycolaldehyde + 6-(Hydroxymethyl)-7,8-dihydropterin (R03504, EC 4.1.2.25). Catalysed by 7,8-dihydroneopterin aldolase/epimerase/oxygenase: folB (GYM46_03685).
8. 6-(Hydroxymethyl)-7,8-dihydropterin <=> 6-Hydroxymethyl-7,8-dihydropterin diphosphate. ATP + 6-(Hydroxymethyl)-7,8-dihydropterin <=> AMP + 6-Hydroxymethyl-7,8-dihydropterin diphosphate (R03503, EC 2.7.6.3). Catalysed by 2-amino-4-hydroxy-6-hydroxymethyldihydropteridine diphosphokinase: folK (GYM46_15115).
9. From the product of step 7: 6-(Hydroxymethyl)-7,8-dihydropterin <=> Dihydropteroate. 6-(Hydroxymethyl)-7,8-dihydropterin + 4-Aminobenzoate <=> Dihydropteroate + H2O (R03066, EC 2.5.1.15). Catalysed by dihydropteroate synthase: folP (GYM46_05205).
10. From the product of step 8: 6-Hydroxymethyl-7,8-dihydropterin diphosphate <=> Dihydropteroate. 6-Hydroxymethyl-7,8-dihydropterin diphosphate + 4-Aminobenzoate <=> Diphosphate + Dihydropteroate (R03067, EC 2.5.1.15). Catalysed by dihydropteroate synthase: folP.
11. Dihydropteroate <=> Dihydrofolate. ATP + Dihydropteroate + L-Glutamate <=> ADP + Orthophosphate + Dihydrofolate (R02237, EC 6.3.2.12, 6.3.2.17). Catalysed by dihydrofolate synthase / folylpolyglutamate synthase: GYM46_05835.
12. Dihydrofolate <=> Tetrahydrofolate. Tetrahydrofolate + NAD+ <=> Dihydrofolate + NADH + H+ (R00936, EC 1.5.1.3). Catalysed by dihydrofolate reductase: GYM46_16210. Alternatively: Tetrahydrofolate + NADP+ <=> Dihydrofolate + NADPH + H+ (R00939, EC 1.5.1.3). Catalysed by dihydrofolate reductase: GYM46_16210.

Reaction sequence 5:
1. 5-Phospho-alpha-D-ribose 1-diphosphate + L-Glutamine <=> 5-Phosphoribosylamine. 5-Phosphoribosylamine + Diphosphate + L-Glutamate <=> L-Glutamine + 5-Phospho-alpha-D-ribose 1-diphosphate + H2O (R01072, EC 2.4.2.14). Catalysed by amidophosphoribosyltransferase: GYM46_00270.
2. 5-Phosphoribosylamine <=> 5'-Phosphoribosylglycinamide. ATP + 5-Phosphoribosylamine + Glycine <=> ADP + Orthophosphate + 5'-Phosphoribosylglycinamide (R04144, EC 6.3.4.13). Catalysed by phosphoribosylamine---glycine ligase: purD (GYM46_12860).
3. 5'-Phosphoribosylglycinamide <=> 5'-Phosphoribosyl-N-formylglycinamide. 10-Formyltetrahydrofolate + 5'-Phosphoribosylglycinamide <=> Tetrahydrofolate + 5'-Phosphoribosyl-N-formylglycinamide (R04325, EC 2.1.2.2). Catalysed by phosphoribosylglycinamide formyltransferase 1: GYM46_01260. Alternatively: Formate + ATP + 5'-Phosphoribosylglycinamide <=> ADP + Orthophosphate + 5'-Phosphoribosyl-N-formylglycinamide (R06974, EC 6.3.1.21). Catalysed by phosphoribosylglycinamide formyltransferase 2: purT (GYM46_03630).
4. 5'-Phosphoribosyl-N-formylglycinamide <=> 2-(Formamido)-N1-(5'-phosphoribosyl)acetamidine. ATP + 5'-Phosphoribosyl-N-formylglycinamide + L-Glutamine + H2O <=> ADP + Orthophosphate + 2-(Formamido)-N1-(5'-phosphoribosyl)acetamidine + L-Glutamate (R04463, EC 6.3.5.3). Catalysed by phosphoribosylformylglycinamidine synthase subunit PurS: purS (GYM46_03475); phosphoribosylformylglycinamidine synthase subunit PurQ / glutaminase: purQ (GYM46_03500); phosphoribosylformylglycinamidine synthase subunit PurL: purL (GYM46_03550).
5. 2-(Formamido)-N1-(5'-phosphoribosyl)acetamidine <=> Aminoimidazole ribotide. ATP + 2-(Formamido)-N1-(5'-phosphoribosyl)acetamidine <=> ADP + Orthophosphate + Aminoimidazole ribotide (R04208, EC 6.3.3.1). Catalysed by phosphoribosylformylglycinamidine cyclo-ligase: GYM46_01250.
6. Aminoimidazole ribotide <=> 5-Carboxyamino-1-(5-phospho-D-ribosyl)imidazole. ATP + Aminoimidazole ribotide + HCO3- <=> ADP + Orthophosphate + 5-Carboxyamino-1-(5-phospho-D-ribosyl)imidazole (R07404, EC 6.3.4.18). Catalysed by 5-(carboxyamino)imidazole ribonucleotide synthase: GYM46_01590.
7. 5-Carboxyamino-1-(5-phospho-D-ribosyl)imidazole <=> 1-(5-Phospho-D-ribosyl)-5-amino-4-imidazolecarboxylate (R07405, EC 5.4.99.18). Catalysed by 5-(carboxyamino)imidazole ribonucleotide mutase: purE (GYM46_01595).
8. 1-(5-Phospho-D-ribosyl)-5-amino-4-imidazolecarboxylate <=> 1-(5'-Phosphoribosyl)-5-amino-4-(N-succinocarboxamide)-imidazole. ATP + 1-(5-Phospho-D-ribosyl)-5-amino-4-imidazolecarboxylate + L-Aspartate <=> ADP + Orthophosphate + 1-(5'-Phosphoribosyl)-5-amino-4-(N-succinocarboxamide)-imidazole (R04591, EC 6.3.2.6). Catalysed by phosphoribosylaminoimidazole-succinocarboxamide synthase: GYM46_03470.
9. 1-(5'-Phosphoribosyl)-5-amino-4-(N-succinocarboxamide)-imidazole <=> 1-(5'-Phosphoribosyl)-5-amino-4-imidazolecarboxamide. 1-(5'-Phosphoribosyl)-5-amino-4-(N-succinocarboxamide)-imidazole <=> Fumarate + 1-(5'-Phosphoribosyl)-5-amino-4-imidazolecarboxamide (R04559, EC 4.3.2.2). Catalysed by adenylosuccinate lyase: GYM46_03435.
10. 1-(5'-Phosphoribosyl)-5-amino-4-imidazolecarboxamide <=> 1-(5'-Phosphoribosyl)-5-formamido-4-imidazolecarboxamide. 10-Formyltetrahydrofolate + 1-(5'-Phosphoribosyl)-5-amino-4-imidazolecarboxamide <=> Tetrahydrofolate + 1-(5'-Phosphoribosyl)-5-formamido-4-imidazolecarboxamide (R04560, EC 2.1.2.3). Catalysed by phosphoribosylaminoimidazolecarboxamide formyltransferase / IMP cyclohydrolase: purH (GYM46_07140).
11. 1-(5'-Phosphoribosyl)-5-formamido-4-imidazolecarboxamide <=> IMP. IMP + H2O <=> 1-(5'-Phosphoribosyl)-5-formamido-4-imidazolecarboxamide (R01127, EC 3.5.4.10). Catalysed by phosphoribosylaminoimidazolecarboxamide formyltransferase / IMP cyclohydrolase: purH.

Reaction sequence 6:
1. Pyruvate <=> (S)-2-Acetolactate. (S)-2-Acetolactate + CO2 <=> 2 Pyruvate (R00226, EC 2.2.1.6). Catalysed by acetolactate synthase I/II/III large subunit: GYM46_03910; acetolactate synthase II small subunit: GYM46_03905.
2. (S)-2-Acetolactate <=> 3-Hydroxy-3-methyl-2-oxobutanoic acid (R05071, EC 1.1.1.86). Catalysed by ketol-acid reductoisomerase: ilvC (GYM46_03915), ilvC (GYM46_14955).
3. 3-Hydroxy-3-methyl-2-oxobutanoic acid => (R)-2,3-Dihydroxy-3-methylbutanoate. (R)-2,3-Dihydroxy-3-methylbutanoate + NADP+ <=> 3-Hydroxy-3-methyl-2-oxobutanoic acid + NADPH + H+ (R04440, EC 1.1.1.86). Catalysed by ketol-acid reductoisomerase: ilvC.
- Alternative to steps 2-3: (S)-2-Acetolactate => (R)-2,3-Dihydroxy-3-methylbutanoate. (R)-2,3-Dihydroxy-3-methylbutanoate + NADP+ <=> (S)-2-Acetolactate + NADPH + H+ (R04439, EC 1.1.1.86). Catalysed by ketol-acid reductoisomerase: ilvC.
4. (R)-2,3-Dihydroxy-3-methylbutanoate <=> 3-Methyl-2-oxobutanoic acid. (R)-2,3-Dihydroxy-3-methylbutanoate <=> 3-Methyl-2-oxobutanoic acid + H2O (R04441, EC 4.2.1.9). Catalysed by dihydroxy-acid dehydratase: GYM46_03920.
5. 3-Methyl-2-oxobutanoic acid <=> L-Valine. L-Valine + 2-Oxoglutarate <=> 3-Methyl-2-oxobutanoic acid + L-Glutamate (R01214, EC 2.6.1.42). Catalysed by branched-chain amino acid aminotransferase: GYM46_11770.
6. New starting compound: 2-Oxobutanoate <=> (S)-2-Aceto-2-hydroxybutanoate. Pyruvate + 2-Oxobutanoate <=> (S)-2-Aceto-2-hydroxybutanoate + CO2 (R08648, EC 2.2.1.6). Catalysed by acetolactate synthase I/II/III large subunit: GYM46_03910; acetolactate synthase II small subunit: GYM46_03905.
7. (S)-2-Aceto-2-hydroxybutanoate <=> (R)-3-Hydroxy-3-methyl-2-oxopentanoate (R05069, EC 1.1.1.86). Catalysed by ketol-acid reductoisomerase: ilvC.
8. (R)-3-Hydroxy-3-methyl-2-oxopentanoate => (R)-2,3-Dihydroxy-3-methylpentanoate. (R)-2,3-Dihydroxy-3-methylpentanoate + NADP+ <=> (R)-3-Hydroxy-3-methyl-2-oxopentanoate + NADPH + H+ (R05068, EC 1.1.1.86). Catalysed by ketol-acid reductoisomerase: ilvC.
9. (R)-2,3-Dihydroxy-3-methylpentanoate <=> (S)-3-Methyl-2-oxopentanoic acid. (R)-2,3-Dihydroxy-3-methylpentanoate <=> (S)-3-Methyl-2-oxopentanoic acid + H2O (R05070, EC 4.2.1.9). Catalysed by dihydroxy-acid dehydratase: GYM46_03920.
10. (S)-3-Methyl-2-oxopentanoic acid <=> L-Isoleucine. L-Isoleucine + 2-Oxoglutarate <=> (S)-3-Methyl-2-oxopentanoic acid + L-Glutamate (R02199, EC 2.6.1.42). Catalysed by branched-chain amino acid aminotransferase: GYM46_11770.

Reaction sequence 7:
1. 5-Phospho-alpha-D-ribose 1-diphosphate <=> 1-(5-Phospho-D-ribosyl)-ATP. 1-(5-Phospho-D-ribosyl)-ATP + Diphosphate <=> ATP + 5-Phospho-alpha-D-ribose 1-diphosphate (R01071, EC 2.4.2.17). Catalysed by ATP phosphoribosyltransferase: GYM46_05115.
2. 1-(5-Phospho-D-ribosyl)-ATP <=> Phosphoribosyl-AMP. 1-(5-Phospho-D-ribosyl)-ATP + H2O <=> Phosphoribosyl-AMP + Diphosphate (R04035, EC 3.6.1.31). Catalysed by phosphoribosyl-AMP cyclohydrolase / phosphoribosyl-ATP pyrophosphohydrolase: GYM46_05145.
3. Phosphoribosyl-AMP <=> 5-(5-Phospho-D-ribosylaminoformimino)-1-(5-phosphoribosyl)-imidazole-4-carboxamide. Phosphoribosyl-AMP + H2O <=> 5-(5-Phospho-D-ribosylaminoformimino)-1-(5-phosphoribosyl)-imidazole-4-carboxamide (R04037, EC 3.5.4.19). Catalysed by phosphoribosyl-AMP cyclohydrolase / phosphoribosyl-ATP pyrophosphohydrolase: GYM46_05145.

This pathway is Metabolic pathways - Brevundimonas mediterranea.
KEGG pathway bmed01100
Class: Pathway map
